Glyoxylate and dicarboxylate metabolism in Enterococcus faecalis AR01 DG
Subsystem of AGORA2 Enterococcus faecalis AR01 DG, a genome-scale metabolic model of Enterococcus faecalis AR01 DG, version 2.01. It holds 3 reactions and 2 genes.

- 2-phosphonatoglycolate(3-) + H2O -> glycolate + phosphate in the cytosol. Phosphoglycolate Phosphatase (EC 3.1.3.18), encoded by EFFG_RS16305. MetaNetX MNXR4193.
- 2-Hydroxy-3-oxopropanoate + H+ + NADH -> D-glycerate + NAD+ in the cytosol. tartronate semialdehyde reductase irreversible, encoded by EFFG_RS16180.
- 2-Hydroxy-3-oxopropanoate + H+ + NADPH <-> D-glycerate + NADP+ in the cytosol. tartronate semialdehyde reductase, NADP (EC 1.1.1.60), encoded by EFFG_RS16180. MetaNetX MNXR6034.